One subsystem of 1302.322 (emmamglass/ProbioticsAndWomensHealth), a genome-scale metabolic model of Streptococcus gordonii: 3 reactions and 6 genes.
The model file names no subsystems; reactions are grouped by the subsystem or pathway that their identifiers have in BiGG, VMH, KEGG or MetaCyc, so a group may be only a fragment of its pathway.
The model names genes by KEGG entries, such as sgo:SGO_1591. These are probably homologs, not this organism's own genes.

1. ATP:carbamate phosphotransferase, EC 2.7.2.2
   Carbamate + ATP ⇌ Carbamoylphosphate + ADP  (cytosol)
   Genes: sgo:SGO_1591 or haxi:HAALTHF_04080n or ssa:SSA_1341 or ssa:SSA_1342

2. ethylnitronate:oxygen 2-oxidoreductase (nitrite-forming), EC 1.13.12.16
   Ethylnitronate + O2 + FMNH2 + H+ ⇌ FMN + Acetaldehyde + Nitrite + H2O  (cytosol)
   Genes: abut:Ami103574_14870

3. ammonium-hydroxide:NADP+ oxidoreductase, EC 1.7.1.4
   3 NADH + 4 H+ + Nitrite → NH4OH + H2O + 3 NAD  (cytosol)
   Genes: pasa:BAOM_0512

Subsystem: Nitrogen metabolism